One subsystem of AGORA2 Actinobacillus pleuropneumoniae serovar 11 str 56153, a genome-scale metabolic model of Actinobacillus pleuropneumoniae serovar 11 str 56153, version 2.01: 4 reactions and 7 genes.

1. Adenine Phosphoribosyltransferase, EC 2.4.2.7, 2.4.2.8
   Adenine + 5-Phospho-alpha-D-ribose 1-diphosphate => AMP + Diphosphate  (cytosol)
   Genes: APPSER11_RS01400 or WP_005613658.1

2. Guanine Phosphoribosyltransferase, EC 2.4.2.22, 2.4.2.7, 2.4.2.8
   Guanine + 5-Phospho-alpha-D-ribose 1-diphosphate => GMP + Diphosphate  (cytosol)
   Genes: APPSER11_RS03595 or APPSER11_RS01340

3. Hypoxanthine Phosphoribosyltransferase (Hypoxanthine), EC 2.4.2.8
   Hypoxanthine + 5-Phospho-alpha-D-ribose 1-diphosphate => IMP + Diphosphate  (cytosol)
   Genes: APPSER11_RS03595

4. uracil phosphoribosyltransferase, EC 2.4.2.9
   5-Phospho-alpha-D-ribose 1-diphosphate + uracil => Diphosphate + UMP  (cytosol)
   Genes: (APPSER11_RS02120 or APPSER11_RS02105 or upp [WP_005596420.1]) and APPSER11_RS02120

Subsystem: Nucleotide salvage pathway